Cardiolipin Biosynthesis CL(14:0/a-15:0/17:0/20:0) (SMP0299602)

Organism: Mus musculus
Category: Metabolite Pathway / Metabolic

Summary
Cardiolipin (CL) is an important component of the inner mitochondrial membrane where it constitutes about 20% of the total lipid composition. It is essential for the optimal function of numerous enzymes that are involved in mitochondrial energy metabolism (Wikipedia). Cardiolipin biosynthesis occurs mainly in the mitochondria, but there also exists an alternative synthesis route for CDP-diacylglycerol that takes place in the endoplasmic reticulum. This second route may supplement this pathway. All membrane-localized enzymes are coloured dark green in the image. First, dihydroxyacetone phosphate (or glycerone phosphate) from glycolysis is used by the cytosolic enzyme glycerol-3-phosphate dehydrogenase [NAD(+)] to synthesize sn-glycerol 3-phosphate. Second, the mitochondrial outer membrane enzyme glycerol-3-phosphate acyltransferase esterifies an acyl-group to the sn-1 position of sn-glycerol 3-phosphate to form 1-acyl-sn-glycerol 3-phosphate (lysophosphatidic acid or LPA). Third, the enzyme 1-acyl-sn-glycerol-3-phosphate acyltransferase converts LPA into phosphatidic acid (PA or 1,2-diacyl-sn-glycerol 3-phosphate) by esterifying an acyl-group to the sn-2 position of the glycerol backbone. PA is then transferred to the inner mitochondrial membrane to continue cardiolipin synthesis. Fourth, magnesium-dependent phosphatidate cytidylyltransferase catalyzes the conversion of PA into CDP-diacylglycerol. Fifth, CDP-diacylglycerol--glycerol-3-phosphate 3-phosphatidyltransferase synthesizes phosphatidylglycerophosphate (PGP). Sixth, phosphatidylglycerophosphatase and protein-tyrosine phosphatase dephosphorylates PGP to form phosphatidylglycerol (PG). Last, cardiolipin synthase catalyzes the synthesis of cardiolipin by transferring a phosphatidyl group from a second CDP-diacylglycerol to PG. It requires a divalent metal cation cofactor.

Reactions among these elements
1. Dihydroxyacetone phosphate + NADH => Glycerol 3-phosphate + NAD; catalyst: Glycerol-3-phosphate dehydrogenase [NAD(+)], cytoplasmic (Gpd1)
2. CDP-DG(14:0/18:1(9Z)) + Glycerol 3-phosphate => PGP(14:0/18:1(9Z)) + Cytidine monophosphate; catalyst: CDP-diacylglycerol--glycerol-3-phosphate 3-phosphatidyltransferase, mitochondrial
3. Tetradecanoyl-CoA  + Glycerol 3-phosphate => Coenzyme A + LysoPA(14:0/0:0); catalyst: Glycerol-3-phosphate acyltransferase (Gpam), glycerol-3-phosphate acyltransferase
4. LysoPA(14:0/0:0) + Oleoyl-CoA => Coenzyme A + PA(14:0/18:1(9Z)); catalyst: 1-Acyl-sn-glycerol-3-phosphate acyltransferase epsilon

Proteins
Glycerol-3-phosphate dehydrogenase [NAD(+)], cytoplasmic (Gpd1, P13707); Glycerol-3-phosphate dehydrogenase [NAD(+)], cytoplasmic (Gpd1, Q5DTS5); 1-Acyl-sn-glycerol-3-phosphate acyltransferase epsilon (Agpat5, Q9D1E8); 1-acyl-sn-glycerol-3-phosphate acyltransferase epsilon (Agpat5, Q8CGN6); Phosphatidate cytidylyltransferase 2 (Cds2, Q99L43); Phosphatidate cytidylyltransferase 2 (Cds2, Q6NSU1); CDP-diacylglycerol--glycerol-3-phosphate 3-phosphatidyltransferase, mitochondrial (Pgs1, Q8BHF7); CDP-diacylglycerol--glycerol-3-phosphate 3-phosphatidyltransferase, mitochondrial (Pgs1, Q8R4R7); Phosphatidylglycerophosphatase and protein-tyrosine phosphatase 1 (Ptpmt1, Q66GT5); Phosphatidylglycerophosphatase and protein-tyrosine phosphatase 1 (Ptpmt1, Q9D622); Glycerol-3-phosphate acyltransferase; Cardiolipin synthase

Genes in the diagram
Gpam, Crls1

Metabolites
CDP-DG(14:0/18:1(9Z)); Coenzyme A; Cytidine monophosphate; Cytidine triphosphate; Dihydroxyacetone phosphate; Glycerol 3-phosphate; Hydrogen Ion; LysoPA(14:0/0:0); NAD; NADH; Oleoyl-CoA; PA(14:0/18:1(9Z)); PG(16:0/16:0); PGP(14:0/18:1(9Z)); Phosphate; Pyrophosphate; Tetradecanoyl-CoA ; Water

References
PMID 3027100, PMID 3755721, PMID 3015943, PMID 1721057, PMID 16682971, PMID 16141072